bin5.mdl (vicru93/Community-scale-metabolic-modelling-in-AD): genome-scale metabolic model of an organism or community that the file does not name
File bin5.mdl.xml in the GitHub repository vicru93/Community-scale-metabolic-modelling-in-AD.

The model has 839 reactions, 863 metabolites and 988 genes. Metabolites by compartment: cytosol 790, extracellular space 73.
The model file names no subsystems; reactions are grouped by the subsystem or pathway that their identifiers have in BiGG, VMH, KEGG or MetaCyc, so a group may be only a fragment of its pathway.

Subsystems (reactions, genes):
- Reactions with no subsystem: 87, 250
- Exchange and demand reactions: 75, 0
- Glycerophospholipid metabolism: 67, 11
- Purine metabolism: 42, 49
- Transport: 33, 40
- Fatty acid biosynthesis: 33, 29
- Pyrimidine metabolism: 24, 29
- Glycine, serine and threonine metabolism: 20, 47
- Glycolysis / Gluconeogenesis: 19, 55
- Arginine and proline metabolism: 18, 31
- Porphyrin and chlorophyll metabolism: 16, 2
- Valine, leucine and isoleucine biosynthesis: 14, 26
- Alanine, aspartate and glutamate metabolism: 13, 28
- Cysteine and methionine metabolism: 12, 15
- Phenylalanine, tyrosine and tryptophan biosynthesis: 12, 17
- Inorganic Ion Transport and Metabolism: 12, 13
- Lipopolysaccharide biosynthesis: 12, 2
- One carbon pool by folate: 11, 16
- Histidine metabolism: 10, 14
- Terpenoid backbone biosynthesis: 10, 12
- Propanoate metabolism: 10, 31
- Pentose phosphate pathway: 10, 48
- Lysine biosynthesis: 10, 16
- Glyoxylate and dicarboxylate metabolism: 9, 17
- Transport, extracellular: 9, 7
- Transport, Inner Membrane: 9, 67
- Ubiquinone and other terpenoid-quinone biosynthesis: 9, 5
- Folate biosynthesis: 8, 7
- Pentose and glucuronate interconversions: 8, 13
- Galactose metabolism: 8, 14
- Pantothenate and CoA biosynthesis: 8, 15
- Amino sugar and nucleotide sugar metabolism: 8, 13
- Cofactor and Prosthetic Group Biosynthesis: 8, 2
- Nitrogen metabolism: 7, 6
- Peptidoglycan biosynthesis: 6, 8
- Alternate Carbon Metabolism: 6, 14
- Murein Recycling: 6, 8
- Fatty acid elongation: 6, 1
- Oxidative Phosphorylation: 6, 7
- Citrate cycle (TCA cycle): 6, 15
- Transport, Outer Membrane Porin: 6, 4
- Starch and sucrose metabolism: 5, 8
- Valine, leucine and isoleucine degradation: 5, 4
- Nicotinate and nicotinamide metabolism: 5, 4
- Pyruvate metabolism: 5, 8
- Butanoate metabolism: 5, 21
- Streptomycin biosynthesis: 4, 8
- Cell Envelope Biosynthesis: 4, 4
- Fructose and mannose metabolism: 4, 8
- superpathway of chorismate metabolism: 4, 1
- biotin biosynthesis I: 4, 9
- Cysteine Metabolism: 3, 4
- Methane metabolism: 3, 4
- D-Alanine metabolism: 3, 6
- D-Glutamine and D-glutamate metabolism: 3, 4
- Glycerolipid metabolism: 3, 4
- Amino Acid Metabolism: 2, 2
- Taurine and hypotaurine metabolism: 2, 8
- Phenylalanine metabolism: 2, 7
- Vitamin B6 metabolism: 2, 4
- Lipoic acid metabolism: 2, 2
- Murein Biosynthesis: 2, 4
- Biotin metabolism: 2, 1
- Fatty acid activation: 2, 12
- Glutathione metabolism: 2, 3
- Thiamine metabolism: 2, 6
- aerobic respiration I (cytochrome c): 2, 5
- long-chain fatty acid activation: 2, 12
- Nucleotide Salvage Pathway: 2, 2
- Transport, Mitochondrial: 2, 0
- Riboflavin metabolism: 2, 0
- Biosynthesis of siderophore group nonribosomal peptides: 1, 2
- Benzoate degradation: 1, 2
- 2-deoxy-D-glucose 6-phosphate degradation: 1, 1
- Fatty Acid Degradation: 1, 1
- L-lysine biosynthesis I: 1, 4
- Teichoic acid biosynthesis: 1, 2
- Purine and Pyrimidine Biosynthesis: 1, 2
- superoxide radicals degradation: 1, 2
- Respiration: 1, 2
- Inositol phosphate metabolism: 1, 2
- rubber biosynthesis: 1, 2
- glycerol degradation V: 1, 3
- heterolactic fermentation: 1, 2
- Tyrosine metabolism: 1, 2
- Transport, Peroxisomal: 1, 2
- acetoin degradation: 1, 6
- ophiobolin F biosynthesis: 1, 2
- Sulfur metabolism: 1, 1
- phenylmercury acetate degradation: 1, 1
- Carbon fixation in photosynthetic organisms: 1, 24
- TCA cycle: 1, 7
- ketogluconate metabolism: 1, 1
- Nucleotide Metabolism: 1, 2
- Transport, periplasmatic: 1, 4
- 9-decynoate biosynthesis: 1, 2
- Cofactor and Prosthetic Group Metabolism: 1, 2
- sedoheptulose bisphosphate bypass: 1, 2
- pentose phosphate pathway (oxidative branch) I: 1, 2
- pyruvate fermentation to acetate and lactate I: 1, 14
- S-methyl-5'-thioadenosine degradation III: 1, 1
- superpathway of branched chain amino acid biosynthesis: 1, 2
- ATP biosynthesis: 1, 10
- methylerythritol phosphate pathway I: 1, 2
- lipoate biosynthesis and incorporation III (Bacillus): 1, 2
- thioredoxin pathway: 1, 2
- thiazole biosynthesis I (facultative anaerobic bacteria): 1, 2
- glycogen degradation I: 1, 2
- thiazole component of thiamine diphosphate biosynthesis I: 1, 4
- Transport, Nuclear: 1, 0
- Lysine degradation: 1, 0
- Tryptophan metabolism: 1, 0
- aminopropanol phosphate biosynthesis II: 1, 0
- L-lysine degradation VII: 1, 0
- superpathway of (Kdo)2-lipid A biosynthesis: 1, 0
- Threonine and Lysine Metabolism: 1, 0
- Fatty acid synthesis: 1, 0

Biomass reaction GramNegativeBiomass: 0.0121667 DNA + 0.544167 Protein + 0.191167 mRNA + 0.00160004 CoA + 0.00160004 ACP + 0.00160004 NAD + 0.00160004 NADP + 0.00160004 K+ + 0.00160004 Mg + 0.00160004 fe3 + 0.00160004 Ca2+ + 0.00160004 Cl- + 0.00160004 Co2+ + 0.00160004 Cu2+ + 0.00160004 FAD + 0.00160004 Fe2+ + 0.00160004 Mn2+ + 0.00160004 Sulfate + 0.00160004 Zn2+ + 0.00160004 Pyridoxal phosphate + 0.00160004 Riboflavin + 0.00160004 S-Adenosyl-L-methionine + 0.00160004 10-Formyltetrahydrofolate + 0.00160004 Tetrahydrofolate + 0.00160004 5-Methyltetrahydrofolate + 0.00160004 GSH + 0.00160004 Heme + 0.00160004 Siroheme + 0.00160004 Spermidine + 0.00160004 Putrescine + 0.00160004 TPP + 0.00160004 Ubiquinone-8 + 0.00160004 2-Demethylmenaquinone 8 + 0.00160004 Menaquinone 8 + 0.00160004 Calomide + 0.0248035 Stearoylcardiolipin (B. subtilis) + 0.0248035 Phosphatidylglycerol dioctadecanoyl + 0.0248035 phosphatidylethanolamine dioctadecanoyl + 0.0320793 Lauroyl-KDO2-lipid IV(A) + 0.0320793 Bactoprenyl diphosphate + 0.0320793 Peptidoglycan polymer (n subunits) + 40 ATP + 40 H2O => 0.00160004 apo-ACP + 39.9984 Phosphate + 0.00160004 Dimethylbenzimidazole + 0.00160004 Cobinamide + 0.0320793 Peptidoglycan polymer (n-1 subunits) + 40 ADP + 40 H+ + Biomass